One subsystem of OptFlux repository model iYL1228, a genome-scale metabolic model of Klebsiella pneumoniae subsp. pneumoniae MGH 78578: 38 reactions and 76 genes.

1. ATP synthase (four protons for one ATP) (periplasm), EC 3.6.3.14
   ADP [cytoplasm] + 4 H+ [periplasm] + Phosphate [cytoplasm] ⇌ ATP [cytoplasm] + 3 H+ [cytoplasm] + H2O [cytoplasm]
   Genes: KPN_04141 and KPN_04137 and KPN_04144 and KPN_04139 and KPN_04143 and KPN_04138 and KPN_04142 and KPN_04140 and KPN_04136 or KPN_04141 and KPN_04137 and KPN_04139 and KPN_04143 and KPN_04138 and KPN_04142 and KPN_04140 and KPN_04136

2. cytochrome oxidase bd (ubiquinol-8: 2 protons) (periplasm)
   2 H+ [cytoplasm] + 0.5 O2 [cytoplasm] + Ubiquinol-8 [cytoplasm] → 2 H+ [periplasm] + H2O [cytoplasm] + Ubiquinone-8 [cytoplasm]
   Genes: KPN_00737 and KPN_00736

3. cytochrome oxidase bo3 (ubiquinol-8: 4 protons) (periplasm)
   4 H+ [cytoplasm] + 0.5 O2 [cytoplasm] + Ubiquinol-8 [cytoplasm] → 4 H+ [periplasm] + H2O [cytoplasm] + Ubiquinone-8 [cytoplasm]
   Genes: KPN_00391 and KPN_00394 and KPN_00392 and KPN_00393

4. formate dehydrogenase (quinone-8) (periplasm)
   Formate [periplasm] + 2 H+ [cytoplasm] + Ubiquinone-8 [cytoplasm] → CO2 [cytoplasm] + H+ [periplasm] + Ubiquinol-8 [cytoplasm]
   Genes: KPN_01865 and KPN_01867 and KPN_01866 or KPN_04190 and KPN_04188 and KPN_04189

5. glycerol-3-phosphate dehydrogenase (ubiquinone-8)
   Glycerol 3-phosphate + Ubiquinone-8 → Dihydroxyacetone phosphate + Ubiquinol-8  (cytoplasm)
   Genes: KPN_03792 or KPN_02648 and KPN_02647 and KPN_02649

6. Glucose dehydrogenase (ubiquinone-8 as acceptor) (periplasm)
   D-Glucose [periplasm] + H2O [periplasm] + Ubiquinone-8 [cytoplasm] → D-Gluconate [periplasm] + H+ [periplasm] + Ubiquinol-8 [cytoplasm]
   Genes: KPN_00132 or KPN_00869

7. hydrogenase (ubiquinone-8: 2 protons) (periplasm)
   2 H+ [cytoplasm] + H2 [cytoplasm] + Ubiquinone-8 [cytoplasm] → 2 H+ [periplasm] + Ubiquinol-8 [cytoplasm]
   Genes: KPN_03056 and KPN_03058 and KPN_03059 and KPN_03057 and KPN_03061 and KPN_03060

8. L-Lactate dehydrogenase (ubiquinone), EC 1.1.2.3
   L-Lactate + Ubiquinone-8 → Pyruvate + Ubiquinol-8  (cytoplasm)
   Genes: KPN_03949

9. pyruvate oxidase
   H2O + Pyruvate + Ubiquinone-8 → Acetate + CO2 + Ubiquinol-8  (cytoplasm)
   Genes: KPN_00904

10. D-lactate dehydrogenase
   D-Lactate + Ubiquinone-8 → Pyruvate + Ubiquinol-8  (cytoplasm)
   Genes: KPN_02569

11. NADH dehydrogenase (ubiquinone-8 & 3 protons) (periplasm), EC 1.6.5.3
   4 H+ [cytoplasm] + NADH [cytoplasm] + Ubiquinone-8 [cytoplasm] → 3 H+ [periplasm] + NAD+ [cytoplasm] + Ubiquinol-8 [cytoplasm]
   Genes: KPN_02667 and KPN_02670 and KPN_02677 and KPN_02666 and KPN_02674 and KPN_02671 and KPN_02669 and KPN_02676 and KPN_02673 and KPN_02672 and KPN_02678 and KPN_02675 and KPN_02668

12. NADH dehydrogenase (ubiquinone-8 )
   H+ + NADH + Ubiquinone-8 → NAD+ + Ubiquinol-8  (cytoplasm)
   Genes: KPN_01106

13. NADPH Quinone Reductase (Ubiquinone-8)
   H+ + NADPH + Ubiquinone-8 → NADP+ + Ubiquinol-8  (cytoplasm)
   Genes: KPN_03442

14. NAD transhydrogenase, EC 1.6.1.1, 1.6.1.2, 1.6.1.3
   NAD+ + NADPH → NADH + NADP+  (cytoplasm)
   Genes: KPN_04251 or KPN_01527 and KPN_01526

15. Nitrate reductase (Ubiquinol-8) (periplasm)
   2 H+ [cytoplasm] + Nitrate [cytoplasm] + Ubiquinol-8 [cytoplasm] → 2 H+ [periplasm] + H2O [cytoplasm] + Nitrite [cytoplasm] + Ubiquinone-8 [cytoplasm]
   Genes: KPN_02214 and KPN_02212 and KPN_02211 and KPN_02213 or KPN_01882 and KPN_01883 and KPN_01881 and KPN_01880

16. nitrite Reductase (NADH), EC 1.7.1.15, 1.7.1.4
   5 H+ + 3 NADH + Nitrite → 2 H2O + 3 NAD+ + Ammonium  (cytoplasm)
   Genes: KPN_03752 and KPN_03753

17. polyphosphate kinase
   ATP + Diphosphate ⇌ ADP + Inorganic triphosphate  (cytoplasm)
   Genes: KPN_02826

18. polyphosphate kinase
   ATP + Phosphate ⇌ ADP + Diphosphate  (cytoplasm)
   Genes: KPN_02826

19. quinol monooxygenase (Ubiquinol-8)
   2 O2 + Ubiquinol-8 → 2 H+ + 2 Superoxide anion + Ubiquinone-8  (cytoplasm)
   Genes: KPN_03443

20. succinate dehydrogenase (irreversible)
   Ubiquinone-8 + Succinate → Fumarate + Ubiquinol-8  (cytoplasm)
   Genes: KPN_00731 and KPN_00729 and KPN_00728 and KPN_00730

21. NAD(P) transhydrogenase (periplasm), EC 1.6.1.1
   2 H+ [periplasm] + NADH [cytoplasm] + NADP+ [cytoplasm] → 2 H+ [cytoplasm] + NAD+ [cytoplasm] + NADPH [cytoplasm]
   Genes: KPN_01527 and KPN_01526

22. thioredoxin reductase (NADPH), EC 1.6.4.5, 1.8.1.9
   H+ + NADPH + Oxidized thioredoxin → NADP+ + Reduced thioredoxin  (cytoplasm)
   Genes: KPN_00920 and KPN_04282 or KPN_02905

23. Dimethyl sulfoxide reductase (Menaquinol 8)
   Dimethyl sulfoxide + Menaquinol 8 → Dimethyl sulfide + H2O + Menaquinone 8  (cytoplasm)
   Genes: KPN_00926 and KPN_00928 and KPN_01579

24. Formate Dehydrogenase (menaquinone-8) (periplasm)
   Formate [periplasm] + 2 H+ [cytoplasm] + Menaquinone 8 [cytoplasm] → CO2 [cytoplasm] + H+ [periplasm] + Menaquinol 8 [cytoplasm]
   Genes: KPN_04190 and KPN_04188 and KPN_04189 or KPN_01865 and KPN_01867 and KPN_01866

25. Nitrate reductase (Menaquinol-8) (periplasm)
   2 H+ [cytoplasm] + Menaquinol 8 [cytoplasm] + Nitrate [cytoplasm] → 2 H+ [periplasm] + H2O [cytoplasm] + Menaquinone 8 [cytoplasm] + Nitrite [cytoplasm]
   Genes: KPN_01883 and KPN_01882 and KPN_01881 and KPN_01880 or KPN_02214 and KPN_02212 and KPN_02211 and KPN_02213

26. glycerol-3-phosphate dehydrogenase (menaquinone-8)
   Glycerol 3-phosphate + Menaquinone 8 → Dihydroxyacetone phosphate + Menaquinol 8  (cytoplasm)
   Genes: KPN_02648 and KPN_02647 and KPN_02649

27. quinol monooxygenase (menaquinol 8)
   Menaquinol 8 + 2 O2 → 2 H+ + Menaquinone 8 + 2 Superoxide anion  (cytoplasm)
   Genes: KPN_03443

28. L-Lactate dehydrogenase (menaquinone), EC 1.1.2.3
   L-Lactate + Menaquinone 8 → Menaquinol 8 + Pyruvate  (cytoplasm)
   Genes: KPN_03949

29. Trimethylamine N-oxide reductase (menaquinol 8)
   H+ + Menaquinol 8 + Trimethylamine N-oxide → H2O + Menaquinone 8 + trimethylamine  (cytoplasm)
   Genes: KPN_00928 and KPN_00926 and KPN_01579

30. NADH dehydrogenase (menaquinone-8 & 0 protons)
   H+ + Menaquinone 8 + NADH → Menaquinol 8 + NAD+  (cytoplasm)
   Genes: KPN_01106

31. NADH dehydrogenase (menaquinone-8 & 3 protons) (periplasm), EC 1.6.5.3
   4 H+ [cytoplasm] + Menaquinone 8 [cytoplasm] + NADH [cytoplasm] → 3 H+ [periplasm] + Menaquinol 8 [cytoplasm] + NAD+ [cytoplasm]
   Genes: KPN_02667 and KPN_02670 and KPN_02677 and KPN_02666 and KPN_02674 and KPN_02671 and KPN_02669 and KPN_02676 and KPN_02673 and KPN_02672 and KPN_02678 and KPN_02675 and KPN_02668

32. NADPH Quinone Reductase (Menaquinone-8)
   H+ + Menaquinone 8 + NADPH → Menaquinol 8 + NADP+  (cytoplasm)
   Genes: KPN_03442

33. Dimethyl sulfoxide reductase (Demethylmenaquinol 8)
   2-Demethylmenaquinol 8 + Dimethyl sulfoxide → 2-Demethylmenaquinone 8 + Dimethyl sulfide + H2O  (cytoplasm)
   Genes: KPN_00926 and KPN_00928 and KPN_01579

34. glycerol-3-phosphate dehydrogenase (demethylmenaquinone-8), EC 1.1.99.5
   2-Demethylmenaquinone 8 + Glycerol 3-phosphate → 2-Demethylmenaquinol 8 + Dihydroxyacetone phosphate  (cytoplasm)
   Genes: KPN_02648 and KPN_02647 and KPN_02649

35. Trimethylamine N-oxide reductase (demethylmenaquinol 8)
   2-Demethylmenaquinol 8 + H+ + Trimethylamine N-oxide → 2-Demethylmenaquinone 8 + H2O + trimethylamine  (cytoplasm)
   Genes: KPN_00926 and KPN_00928 and KPN_01579

36. NADH dehydrogenase (demethylmenaquinone-8 & 3 protons) (periplasm), EC 1.6.5.3
   2-Demethylmenaquinone 8 [cytoplasm] + 4 H+ [cytoplasm] + NADH [cytoplasm] → 2-Demethylmenaquinol 8 [cytoplasm] + 3 H+ [periplasm] + NAD+ [cytoplasm]
   Genes: KPN_02667 and KPN_02670 and KPN_02677 and KPN_02666 and KPN_02674 and KPN_02671 and KPN_02676 and KPN_02669 and KPN_02673 and KPN_02672 and KPN_02678 and KPN_02675 and KPN_02668

37. NADH dehydrogenase (demethylmenaquinone-8 & 0 protons)
   2-Demethylmenaquinone 8 + H+ + NADH → 2-Demethylmenaquinol 8 + NAD+  (cytoplasm)
   Genes: KPN_01106

38. NADPH Quinone Reductase (2-Demethylmenaquinone-8)
   2-Demethylmenaquinone 8 + H+ + NADPH → 2-Demethylmenaquinol 8 + NADP+  (cytoplasm)
   Genes: KPN_03442

Subsystem: Oxidative Phosphorylation